One subsystem of SRR9206026.asm1 (Gibbons-Lab/2021_microbiome_course_data), a genome-scale metabolic model of an organism or community that the file does not name: 16 reactions and 20 genes.
The model file names no subsystems; reactions are grouped by the subsystem or pathway that their identifiers have in BiGG, VMH, KEGG or MetaCyc, so a group may be only a fragment of its pathway.

- CoA + S Succinyldihydrolipoamide → Dihydrolipoamide + Succinyl-CoA in the cytosol. Oxoglutarate dehydrogenase (dihydrolipoamide S-succinyltransferase) (EC 2.3.1.61), encoded by k141_102_138. MetaNetX MNXR95656.
- ATP + CoA + Succinate ⇌ ADP + Phosphate + Succinyl-CoA in the cytosol. Succinyl-CoA synthetase (ADP-forming) (EC 6.2.1.5), encoded by k141_17_83 or (k141_61_54 and k141_61_55). Rhea 17661, 17662; KEGG R00405; MetaNetX MNXR104635.
- FADH2 + Fumarate → FAD + Succinate in the cytosol. FRD (EC 1.3.5.1), encoded by k141_17_88. Rhea 30343, 30344; KEGG R00408; MetaNetX MNXR99636.
- Fumarate + Menaquinol 8 → Menaquinone 8 + Succinate in the cytosol. Fumarate reductase, encoded by k141_17_88. Rhea 29215, 29216; MetaNetX MNXR99637.
- 2-Demethylmenaquinol 8 + Fumarate → 2-Demethylmenaquinone 8 + Succinate in the cytosol. Fumarate reductase (EC 1.3.99.1), encoded by k141_17_88. MetaNetX MNXR99639.
- Fumarate + H2O ⇌ L-Malate in the cytosol. Fumarase (EC 4.2.1.2), encoded by k141_12_86 or k141_23_189. Rhea 12460, 12461; KEGG R01082; MetaNetX MNXR99705.
- L-Malate + NAD+ ⇌ H+ + NADH + Oxaloacetate in the cytosol. Malate dehydrogenase (EC 1.1.1.299, 1.1.1.37), encoded by k141_118_30. Rhea 21432, 21433; KEGG R00342; MetaNetX MNXR101439.
- Acetyl-CoA + H2O + Oxaloacetate → Citrate + CoA + H+ in the cytosol. Citrate synthase (EC 2.3.3.1, 2.3.3.16, 2.3.3.3), encoded by k141_16_112. Rhea 16845, 16846; KEGG R00351; MetaNetX MNXR96920.
- Citrate ⇌ Isocitrate in the cytosol. Aconitate hydratase (EC 4.2.1.3), encoded by k141_16_110 or (k141_92_3 and k141_92_4). Rhea 10336, 10337; KEGG R01324; MetaNetX MNXR95384.
- Cis-Aconitate + H2O ⇌ Isocitrate in the cytosol. Aconitase (half-reaction B, Isocitrate hydro-lyase) (EC 4.2.1.3), encoded by k141_16_110. Rhea 22144, 22145; KEGG R01900; MetaNetX MNXR95387.
- Isocitrate + NADP+ ⇌ 2-Oxoglutarate + CO2 + NADPH in the cytosol. Isocitrate dehydrogenase (NADP) (EC 1.1.1.42), encoded by k141_16_111. Rhea 19629, 19630; KEGG R00267; MetaNetX MNXR100781.
- 2-Oxoglutarate + CoA + NAD+ → CO2 + NADH + Succinyl-CoA in the cytosol. 2-Oxogluterate dehydrogenase (EC 1.2.1.52, 1.2.4.2, 1.8.1.4, 2.3.1.61), encoded by k141_17_86 or k141_94_202 or (k141_102_138 and k141_17_86). Rhea 27786, 27787; KEGG R08549; MetaNetX MNXR95655.
- 2-Oxoglutarate + CoA + 2 Oxidized ferredoxin → CO2 + 2 Reduced ferredoxin + H+ + Succinyl-CoA in the cytosol. MNXR84838, encoded by k141_78_43 and k141_78_44.
- 2-Oxoglutarate + H+ → CO2 + Succinic semialdehyde in the cytosol. 2 oxoglutarate decarboxylase (EC 4.1.1.71), encoded by k141_109_22 or k141_6_5. Rhea 10524, 10525; KEGG R00272; MetaNetX MNXR102243.
- Citrate ⇌ Cis-Aconitate + H2O in the cytosol. Aconitase (half-reaction A, Citrate hydro-lyase) (EC 4.2.1.3), encoded by k141_16_110. Rhea 10228, 10229; KEGG R01325; MetaNetX MNXR95386.
- FADH2 + Fumarate → FAD + Succinate in the cytosol. Succinate dehydrogenase (EC 1.3.5.1), encoded by k141_17_88 or k141_32_5. Rhea 30343, 30344; KEGG R00408; MetaNetX MNXR99636.

Genes: k141_16_110, k141_92_3, k141_92_4, k141_17_86, k141_94_202, k141_102_138, k141_16_112, k141_17_88, k141_12_86, k141_23_189, k141_16_111, k141_78_43, k141_78_44, k141_118_30, k141_109_22, k141_6_5, k141_32_5, k141_17_83, k141_61_54, k141_61_55

Subsystem: Citric Acid Cycle